Pathway: Microbial metabolism in diverse environments - Nocardia iowensis (part 2 of 3)
KEGG pathway nie01120
Organism: Nocardia iowensis (Prokaryotes > Bacteria > Actinomycetota > Nocardia)
Projected from a reference pathway through KEGG orthologs, so not all of it need apply to this organism.

Further reactions:
- 3-Oxo-5,6-dehydrosuberyl-CoA <=> 5-Carboxy-2-pentenoyl-CoA. 3-Oxo-5,6-dehydrosuberyl-CoA + CoA <=> 5-Carboxy-2-pentenoyl-CoA + Acetyl-CoA (R09839, EC 2.3.1.223). Catalysed by 2-(1,2-epoxy-1,2-dihydrophenyl)acetyl-CoA isomerase: KV110_30535.
- 5-Carboxy-2-pentenoyl-CoA <=> (3S)-3-Hydroxyadipyl-CoA. 5-Carboxy-2-pentenoyl-CoA + H2O <=> (3S)-3-Hydroxyadipyl-CoA (R06942, EC 4.2.1.17). Catalysed by enoyl-CoA hydratase: KV110_06660, KV110_28500, KV110_31125; 3-hydroxyacyl-CoA dehydrogenase / enoyl-CoA hydratase / 3-hydroxybutyryl-CoA epimerase: KV110_01935.
- (3S)-3-Hydroxyadipyl-CoA <=> 3-Oxoadipyl-CoA. (3S)-3-Hydroxyadipyl-CoA + NAD+ <=> 3-Oxoadipyl-CoA + NADH + H+ (R06941, EC 1.1.1.157, 1.1.1.35). Catalysed by 3-hydroxybutyryl-CoA dehydrogenase: KV110_14055, KV110_38365; 3-hydroxyacyl-CoA dehydrogenase / enoyl-CoA hydratase / 3-hydroxybutyryl-CoA epimerase: KV110_01935.
- 3-Oxoadipyl-CoA <=> Succinyl-CoA. Succinyl-CoA + Acetyl-CoA <=> CoA + 3-Oxoadipyl-CoA (R00829, EC 2.3.1.16). Catalysed by acetyl-CoA acyltransferase: KV110_05900, KV110_31630, KV110_34090, KV110_40400.
- Acetate <=> Acetyl-CoA. ATP + Acetate + CoA <=> AMP + Diphosphate + Acetyl-CoA (R00235, EC 6.2.1.1). Catalysed by acetyl-CoA synthetase: acs (KV110_02375), acs (KV110_11925).
- 10-Formyltetrahydrofolate <=> 5,10-Methenyltetrahydrofolate. 5,10-Methenyltetrahydrofolate + H2O <=> 10-Formyltetrahydrofolate + H+ (R01655, EC 3.5.4.9). Catalysed by methylenetetrahydrofolate dehydrogenase (NADP+) / methenyltetrahydrofolate cyclohydrolase: KV110_26530.
- 5,10-Methenyltetrahydrofolate <=> 5,10-Methylenetetrahydrofolate. 5,10-Methylenetetrahydrofolate + NADP+ <=> 5,10-Methenyltetrahydrofolate + NADPH (R01220, EC 1.5.1.5). Catalysed by methylenetetrahydrofolate dehydrogenase (NADP+) / methenyltetrahydrofolate cyclohydrolase: KV110_26530.
- 5,10-Methylenetetrahydrofolate <=> 5-Methyltetrahydrofolate. 5-Methyltetrahydrofolate + NAD+ <=> 5,10-Methylenetetrahydrofolate + NADH + H+ (R07168, EC 1.5.1.54). Catalysed by methylenetetrahydrofolate reductase (NADH): KV110_11585.
- Cadaverine <=> 5-Aminopentanal. Cadaverine + 2-Oxoglutarate <=> 5-Aminopentanal + L-Glutamate (R12214, EC 2.6.1.82). Catalysed by putrescine aminotransferase: KV110_22455, KV110_22825.
- Maleamate <=> Maleic acid. Maleic acid + Ammonia <=> Maleamate + H2O (R03540, EC 3.5.1.107). Catalysed by maleamate amidohydrolase: KV110_07870.
- Maleic acid <=> Fumarate (R01087, EC 5.2.1.1). Catalysed by maleate isomerase: KV110_07775.
- 3-Oxopropanoate <=> Acetyl-CoA. 3-Oxopropanoate + CoA + NAD+ <=> Acetyl-CoA + CO2 + NADH + H+ (R00705, EC 1.2.1.18, 1.2.1.27). Catalysed by malonate-semialdehyde dehydrogenase (acetylating) / methylmalonate-semialdehyde dehydrogenase: KV110_06640, KV110_29570.
- 3-Oxopropanoate <=> Acetyl-CoA. 3-Oxopropanoate + CoA + NADP+ <=> Acetyl-CoA + CO2 + NADPH + H+ (R00706, EC 1.2.1.18). Catalysed by malonate-semialdehyde dehydrogenase (acetylating) / methylmalonate-semialdehyde dehydrogenase: KV110_06640, KV110_29570.
- D-Fructose 6-phosphate <=> D-Fructose 1,6-bisphosphate. ATP + D-Fructose 6-phosphate <=> ADP + D-Fructose 1,6-bisphosphate (R00756, EC 2.7.1.11). Catalysed by ATP-dependent phosphofructokinase / diphosphate-dependent phosphofructokinase: KV110_30885.
- Benzaldehyde <=> Benzoate. Benzaldehyde + NAD+ + H2O <=> Benzoate + NADH + H+ (R01419, EC 1.2.1.28). Catalysed by benzaldehyde dehydrogenase (NAD): KV110_16475.
- Acetaldehyde <=> Acetate. Acetaldehyde + NAD+ + H2O <=> Acetate + NADH + H+ (R00710, EC 1.2.1.3). Catalysed by aldehyde dehydrogenase (NAD+): KV110_20585, KV110_40030.
- Acetaldehyde <=> Acetate. Acetaldehyde + NADP+ + H2O <=> Acetate + NADPH + H+ (R00711, EC 1.2.1.-). Catalysed by aldehyde dehydrogenase: KV110_13470, KV110_21260.
- Glycolate <=> Glyoxylate. Glycolate + Oxygen <=> Glyoxylate + Hydrogen peroxide (R00475, EC 1.1.3.15). Catalysed by glycolate dehydrogenase FAD-linked subunit: KV110_06440.
- Glycolate <=> Glyoxylate. Glycolate + Acceptor <=> Glyoxylate + Reduced acceptor (R00476, EC 1.1.99.14). Catalysed by glycolate dehydrogenase FAD-linked subunit: KV110_06440.
- Fumarate + Acetoacetate <=> 4-Fumarylacetoacetate. Acetoacetate + Fumarate <=> 4-Fumarylacetoacetate + H2O (R01364, EC 3.7.1.2). Catalysed by fumarylacetoacetase: fahA (KV110_38900).
- (S)-Malate <=> Glyoxylate. (S)-Malate + CoA <=> Acetyl-CoA + H2O + Glyoxylate (R00472, EC 2.3.3.9). Catalysed by malate synthase: KV110_19940.
- Pyruvate <=> Phosphoenolpyruvate. ATP + Pyruvate <=> ADP + Phosphoenolpyruvate (R00200, EC 2.7.1.40). Catalysed by pyruvate kinase: pyk (KV110_12355).
- Phosphoenolpyruvate <=> Enolpyruvoyl-2-diphospho-5'-guanosine. Phosphoenolpyruvate + GTP <=> Enolpyruvoyl-2-diphospho-5'-guanosine + Diphosphate (R12646, EC 2.7.7.105). Catalysed by 2-phospho-L-lactate/phosphoenolpyruvate guanylyltransferase: cofC.
- Enolpyruvoyl-2-diphospho-5'-guanosine + 7,8-Didemethyl-8-hydroxy-5-deazariboflavin <=> Dehydro coenzyme F420-0. Enolpyruvoyl-2-diphospho-5'-guanosine + 7,8-Didemethyl-8-hydroxy-5-deazariboflavin <=> GMP + Dehydro coenzyme F420-0 (R12648, EC 2.7.8.28). Catalysed by LPPG:FO 2-phospho-L-lactate transferase: cofD.
- Dehydro coenzyme F420-0 <=> Coenzyme F420-0. Coenzyme F420-0 + FMN <=> Dehydro coenzyme F420-0 + Reduced FMN (R12720, EC 1.3.8.17). Catalysed by dehydro coenzyme F420 reductase / coenzyme F420-0:L-glutamate ligase / coenzyme F420-1:gamma-L-glutamate ligase: KV110_34190.
- Pyruvate <=> Acetyl-CoA. Pyruvate + CoA + NAD+ <=> Acetyl-CoA + CO2 + NADH + H+ (R00209, EC 1.2.1.104). Catalysed by pyruvate dehydrogenase E1 component: aceE (KV110_10915); dihydrolipoyl dehydrogenase: lpdA (KV110_38660); pyruvate dehydrogenase E2 component (dihydrolipoyllysine-residue acetyltransferase): sucB (KV110_11300).
- Succinate semialdehyde <=> Succinate. Succinate semialdehyde + NAD+ + H2O <=> Succinate + NADH + H+ (R00713, EC 1.2.1.16). Catalysed by succinate-semialdehyde dehydrogenase / glutarate-semialdehyde dehydrogenase: KV110_20620, KV110_21250, KV110_22425, KV110_26505, KV110_26550, KV110_36895.
- Succinate semialdehyde <=> Succinate. Succinate semialdehyde + NADP+ + H2O <=> Succinate + NADPH + H+ (R00714, EC 1.2.1.16, 1.2.1.79). Catalysed by succinate-semialdehyde dehydrogenase / glutarate-semialdehyde dehydrogenase: KV110_20620, KV110_21250, KV110_22425, KV110_26505, KV110_26550, KV110_36895.
- (S)-3-Hydroxybutanoyl-CoA <=> Acetoacetyl-CoA. (S)-3-Hydroxybutanoyl-CoA + NADP+ <=> Acetoacetyl-CoA + NADPH + H+ (R01976, EC 1.1.1.157). Catalysed by 3-hydroxybutyryl-CoA dehydrogenase: KV110_14055, KV110_38365.
- 4-Methylcatechol <=> 3-Methyl-cis,cis-hexadienedioate. 4-Methylcatechol + Oxygen <=> 3-Methyl-cis,cis-hexadienedioate (R05299, EC 1.13.11.1). Catalysed by catechol 1,2-dioxygenase: KV110_16325.
- Oxaloacetate <=> Phosphoenolpyruvate. GTP + Oxaloacetate <=> GDP + Phosphoenolpyruvate + CO2 (R00431, EC 4.1.1.32). Catalysed by phosphoenolpyruvate carboxykinase (GTP): KV110_40040.
- Oxaloacetate <=> Phosphoenolpyruvate. ITP + Oxaloacetate <=> IDP + Phosphoenolpyruvate + CO2 (R00726, EC 4.1.1.32). Catalysed by phosphoenolpyruvate carboxykinase (GTP): KV110_40040.
- Adipate semialdehyde <=> Adipate. Adipate semialdehyde + NADP+ + H2O <=> Adipate + NADPH + H+ (R05099, EC 1.2.1.4). Catalysed by NADP-dependent aldehyde dehydrogenase: KV110_32105.
- L-Glutamate <=> L-Glutamine. 2 L-Glutamate + NADP+ <=> L-Glutamine + 2-Oxoglutarate + NADPH + H+ (R00114, EC 1.4.1.13). Catalysed by glutamate synthase (NADPH) large chain: gltB; glutamate synthase (NADPH) small chain: KV110_00260.
- L-Glutamate <=> 2-Oxoglutarate. L-Glutamate + NAD+ + H2O <=> 2-Oxoglutarate + Ammonia + NADH + H+ (R00243, EC 1.4.1.2). Catalysed by glutamate dehydrogenase: KV110_09165.
- 2-Oxoglutarate <=> Succinyl-CoA. 2-Oxoglutarate + CoA + NAD+ <=> Succinyl-CoA + CO2 + NADH + H+ (R08549, EC 1.2.1.105). Catalysed by dihydrolipoyl dehydrogenase: lpdA; multifunctional 2-oxoglutarate metabolism enzyme: KV110_34565.
- L-Glutamate <=> L-Glutamyl-tRNA(Glu). tRNA(Glu) + L-Glutamate + ATP <=> L-Glutamyl-tRNA(Glu) + Diphosphate + AMP (R05578, EC 6.1.1.17). Catalysed by glutamyl-tRNA synthetase: gluQRS (KV110_01195), gltX (KV110_30640).
- L-Glutamyl-tRNA(Glu) <=> (S)-4-Amino-5-oxopentanoate. L-Glutamyl-tRNA(Glu) + NADPH + H+ <=> (S)-4-Amino-5-oxopentanoate + tRNA(Glu) + NADP+ (R04109, EC 1.2.1.70). Catalysed by glutamyl-tRNA reductase: hemA (KV110_09005), KV110_38015.
- (S)-4-Amino-5-oxopentanoate <=> 5-Aminolevulinate. 5-Aminolevulinate <=> (S)-4-Amino-5-oxopentanoate (R02272, EC 5.4.3.8). Catalysed by glutamate-1-semialdehyde 2,1-aminomutase: hemL (KV110_09040), KV110_19660, hemL (KV110_37945).
- 5-Aminolevulinate <=> Porphobilinogen. 2 5-Aminolevulinate <=> Porphobilinogen + 2 H2O (R00036, EC 4.2.1.24). Catalysed by porphobilinogen synthase: hemB (KV110_09015), hemB (KV110_37980).
- Porphobilinogen <=> Hydroxymethylbilane. 4 Porphobilinogen + H2O <=> Hydroxymethylbilane + 4 Ammonia (R00084, EC 2.5.1.61). Catalysed by hydroxymethylbilane synthase: hemC (KV110_09010), hemC (KV110_38010).
- Hydroxymethylbilane <=> Uroporphyrinogen III. Hydroxymethylbilane <=> Uroporphyrinogen III + H2O (R03165, EC 4.2.1.75). Catalysed by uroporphyrinogen-III synthase: KV110_33860; uroporphyrinogen III methyltransferase / synthase: KV110_38005.
- Uroporphyrinogen III <=> Precorrin 2. 2 S-Adenosyl-L-methionine + Uroporphyrinogen III <=> 2 S-Adenosyl-L-homocysteine + Precorrin 2 (R03194, EC 2.1.1.107). Catalysed by uroporphyrin-III C-methyltransferase / precorrin-2 dehydrogenase / sirohydrochlorin ferrochelatase: cobA (KV110_29590); uroporphyrinogen III methyltransferase / synthase: KV110_38005.
- Precorrin 2 <=> Sirohydrochlorin. Precorrin 2 + NAD+ <=> Sirohydrochlorin + NADH + H+ (R03947, EC 1.3.1.76). Catalysed by uroporphyrin-III C-methyltransferase / precorrin-2 dehydrogenase / sirohydrochlorin ferrochelatase: cobA.
- Isocitrate <=> Glyoxylate. Isocitrate <=> Succinate + Glyoxylate (R00479, EC 4.1.3.1). Catalysed by isocitrate/methylisocitrate lyase: aceA.
- 3-Phospho-D-glycerate <=> 3-Phosphonooxypyruvate. 3-Phospho-D-glycerate + NAD+ <=> 3-Phosphonooxypyruvate + NADH + H+ (R01513, EC 1.1.1.95). Catalysed by D-3-phosphoglycerate dehydrogenase / 2-oxoglutarate reductase: serA (KV110_30670).
- D-Fructose 6-phosphate <=> D-Erythrose 4-phosphate. D-Fructose 6-phosphate + Orthophosphate <=> Acetyl phosphate + D-Erythrose 4-phosphate + H2O (R00761, EC 4.1.2.22). Catalysed by xylulose-5-phosphate/fructose-6-phosphate phosphoketolase: KV110_09350.
- D-Fructose 6-phosphate <=> D-Fructose 1,6-bisphosphate. Diphosphate + D-Fructose 6-phosphate <=> Orthophosphate + D-Fructose 1,6-bisphosphate (R00764, EC 2.7.1.90). Catalysed by ATP-dependent phosphofructokinase / diphosphate-dependent phosphofructokinase: KV110_30885.
- D-Ribose 5-phosphate <=> 5-Phospho-alpha-D-ribose 1-diphosphate. ATP + D-Ribose 5-phosphate <=> AMP + 5-Phospho-alpha-D-ribose 1-diphosphate (R01049, EC 2.7.6.1). Catalysed by ribose-phosphate pyrophosphokinase: KV110_36220.
- Hydrogen sulfide + O-Acetyl-L-serine <=> Acetate + L-Cysteine. O-Acetyl-L-serine + Hydrogen sulfide <=> L-Cysteine + Acetate (R00897, EC 2.5.1.47). Catalysed by cysteine synthase: KV110_18940, KV110_37880.
- L-Serine <=> 5,10-Methylenetetrahydromethanopterin. L-Serine + 5,6,7,8-Tetrahydromethanopterin <=> 5,10-Methylenetetrahydromethanopterin + Glycine + H2O (R09099, EC 2.1.2.1). Catalysed by glycine hydroxymethyltransferase: KV110_35405.
- 2-Phospho-D-glycerate <=> 3-Phospho-D-glycerate (R01518, EC 5.4.2.11). Catalysed by 2,3-bisphosphoglycerate-dependent phosphoglycerate mutase: KV110_38120.
- alpha-D-Glucose 6-phosphate <=> beta-D-Fructose 6-phosphate (R02740, EC 5.3.1.9). Catalysed by glucose-6-phosphate isomerase: pgi.
- Homogentisate <=> 4-Maleylacetoacetate. Homogentisate + Oxygen <=> 4-Maleylacetoacetate (R02519, EC 1.13.11.5). Catalysed by homogentisate 1,2-dioxygenase: KV110_38895.
- Maleylpyruvate <=> 3-Fumarylpyruvate (R03868, EC 5.2.1.4). Catalysed by maleylpyruvate isomerase: KV110_01015, KV110_23795.
- 4-Hydroxybenzoate <=> Phenol. 4-Hydroxybenzoate <=> Phenol + CO2 (R01238, EC 4.1.1.61). Catalysed by vanillate/4-hydroxybenzoate decarboxylase subunit C: KV110_16470; flavin prenyltransferase: KV110_16480, KV110_24290; vanillate/4-hydroxybenzoate decarboxylase subunit D: KV110_16465.
- 4-Hydroxybenzoate <=> 3,4-Dihydroxybenzoate. 4-Hydroxybenzoate + Oxygen + NADPH + H+ <=> 3,4-Dihydroxybenzoate + NADP+ + H2O (R01298, EC 1.14.13.2). Catalysed by p-hydroxybenzoate 3-monooxygenase: KV110_13875.
- S-(Hydroxymethyl)glutathione <=> S-Formylglutathione. S-(Hydroxymethyl)glutathione + NAD+ <=> S-Formylglutathione + NADH + H+ (R06983, EC 1.1.1.284). Catalysed by S-(hydroxymethyl)glutathione dehydrogenase / alcohol dehydrogenase: KV110_10845.
- 3-Hydroxybenzaldehyde <=> 3-Hydroxybenzoate. 3-Hydroxybenzaldehyde + NAD+ + H2O <=> 3-Hydroxybenzoate + NADH + H+ (R07667, EC 1.2.1.28). Catalysed by benzaldehyde dehydrogenase (NAD): KV110_16475.
- 4-Hydroxybenzaldehyde <=> 4-Hydroxybenzoate. 4-Hydroxybenzaldehyde + NAD+ + H2O <=> 4-Hydroxybenzoate + NADH + H+ (R01293, EC 1.2.1.28). Catalysed by benzaldehyde dehydrogenase (NAD): KV110_16475.
- D-Gluconic acid <=> 6-Phospho-D-gluconate. ATP + D-Gluconic acid <=> ADP + 6-Phospho-D-gluconate (R01737, EC 2.7.1.12). Catalysed by gluconokinase: KV110_18590.
- L-Aspartate 4-semialdehyde <=> (2S,4S)-4-Hydroxy-2,3,4,5-tetrahydrodipicolinate. L-Aspartate 4-semialdehyde + Pyruvate <=> (2S,4S)-4-Hydroxy-2,3,4,5-tetrahydrodipicolinate + H2O (R10147, EC 4.3.3.7). Catalysed by 4-hydroxy-tetrahydrodipicolinate synthase: dapA (KV110_18090), KV110_18585, dapA (KV110_29240).
- Ectoine <=> 5-Hydroxyectoine. Ectoine + 2-Oxoglutarate + Oxygen <=> 5-Hydroxyectoine + Succinate + CO2 (R08050, EC 1.14.11.55). Catalysed by ectoine hydroxylase: thpD (KV110_25420).
- 3-Hydroxypimeloyl-CoA <=> 3-Oxopimeloyl-CoA. 3-Hydroxypimeloyl-CoA + NAD+ <=> 3-Oxopimeloyl-CoA + NADH + H+ (R05305, EC 1.1.1.35). Catalysed by 3-hydroxyacyl-CoA dehydrogenase / enoyl-CoA hydratase / 3-hydroxybutyryl-CoA epimerase: KV110_01935.
- 3-Oxopimeloyl-CoA <=> Glutaryl-CoA. 3-Oxopimeloyl-CoA + CoA <=> Glutaryl-CoA + Acetyl-CoA (R05586, EC 2.3.1.16). Catalysed by acetyl-CoA acyltransferase: KV110_05900, KV110_31630, KV110_34090, KV110_40400.
- Xanthine <=> Urate. Xanthine + NAD+ + H2O <=> Urate + NADH + H+ (R02103, EC 1.17.1.4). Catalysed by xanthine dehydrogenase YagR molybdenum-binding subunit: KV110_34820; xanthine dehydrogenase YagS FAD-binding subunit: KV110_34825; xanthine dehydrogenase YagT iron-sulfur-binding subunit: KV110_34830.
- Urate <=> 5-Hydroxyisourate. Urate + Oxygen + H2O <=> 5-Hydroxyisourate + Hydrogen peroxide (R02106, EC 1.7.3.3). Catalysed by urate oxidase: pucL (KV110_18175), pucL (KV110_38435).
- 5-Hydroxyisourate <=> 5-Hydroxy-2-oxo-4-ureido-2,5-dihydro-1H-imidazole-5-carboxylate. 5-Hydroxyisourate + H2O <=> 5-Hydroxy-2-oxo-4-ureido-2,5-dihydro-1H-imidazole-5-carboxylate (R06601, EC 3.5.2.17). Catalysed by 5-hydroxyisourate hydrolase: uraH (KV110_18170), uraH (KV110_38440).
- 5-Hydroxy-2-oxo-4-ureido-2,5-dihydro-1H-imidazole-5-carboxylate <=> (S)-Allantoin. 5-Hydroxy-2-oxo-4-ureido-2,5-dihydro-1H-imidazole-5-carboxylate <=> (S)-Allantoin + CO2 (R06604, EC 4.1.1.97). Catalysed by 2-oxo-4-hydroxy-4-carboxy-5-ureidoimidazoline decarboxylase: KV110_02535, uraD (KV110_18165), uraD (KV110_38445).
- (S)-Allantoin <=> Allantoate. (S)-Allantoin + H2O <=> Allantoate (R02425, EC 3.5.2.5). Catalysed by allantoinase: KV110_07905, allB (KV110_18240); allantoinase: puuE (KV110_38385).
- Allantoate <=> (S)-Ureidoglycolate + Urea. Allantoate + H2O <=> (S)-Ureidoglycolate + Urea (R02422, EC 3.5.3.4). Catalysed by allantoicase: alc (KV110_18245), alc (KV110_38390).
- Urea <=> HCO3- + Ammonia. Urea + 2 H2O <=> HCO3- + 2 Ammonia (R13420, EC 3.5.1.5). Catalysed by urease subunit alpha: KV110_20095; urease subunit beta: KV110_20090; urease subunit gamma: KV110_20085.
- Ammonia <=> L-Glutamine. ATP + L-Glutamate + Ammonia <=> ADP + Orthophosphate + L-Glutamine (R00253, EC 6.3.1.2). Catalysed by glutamine synthetase: KV110_09775, KV110_11155, glnA (KV110_11235), glnA (KV110_26025), KV110_31565.
- 1,3,7-Trimethyluric acid <=> 3,6,8-Trimethylallantoin. 1,3,7-Trimethyluric acid + Oxygen + 2 H2O <=> 3,6,8-Trimethylallantoin + CO2 + Hydrogen peroxide (R07981, EC 1.7.3.3). Catalysed by urate oxidase: pucL.
- Acrylic acid <=> Acrylamide. Acrylic acid + Ammonia <=> Acrylamide + H2O (R05551, EC 3.5.1.4). Catalysed by amidase: KV110_02620, KV110_07570, KV110_08470, KV110_10225, KV110_18425, KV110_18990, KV110_26120, KV110_28260, KV110_35715.
- 3'-Phosphoadenylyl sulfate <=> Adenylyl sulfate. 3'-Phosphoadenylyl sulfate + H2O <=> Adenylyl sulfate + Orthophosphate (R00508, EC 3.1.3.7). Catalysed by bifunctional oligoribonuclease and PAP phosphatase NrnA: KV110_29485.
- O-Succinyl-L-homoserine + Hydrogen sulfide <=> L-Homocysteine + Succinate (R01288, EC 2.5.1.48, 2.5.1.-). Catalysed by cystathionine gamma-synthase: KV110_35505; O-succinylhomoserine sulfhydrylase: KV110_39160.
- Anthranilate <=> Anthraniloyl-CoA. ATP + Anthranilate + CoA <=> AMP + Diphosphate + Anthraniloyl-CoA (R00982, EC 6.2.1.32). Catalysed by 2-aminobenzoate-CoA ligase: KV110_14365.
- Anthraniloyl-CoA <=> 2-Amino-5-oxocyclohex-1-enecarbonyl-CoA. Anthraniloyl-CoA + Oxygen + 2 NADH + 2 H+ <=> 2-Amino-5-oxocyclohex-1-enecarbonyl-CoA + H2O + 2 NAD+ (R03998, EC 1.14.13.40). Catalysed by anthraniloyl-CoA monooxygenase: KV110_14390.
- Anthraniloyl-CoA <=> 2-Amino-5-oxocyclohex-1-enecarbonyl-CoA. Anthraniloyl-CoA + Oxygen + 2 NADPH + 2 H+ <=> 2-Amino-5-oxocyclohex-1-enecarbonyl-CoA + H2O + 2 NADP+ (R03999, EC 1.14.13.40). Catalysed by anthraniloyl-CoA monooxygenase: KV110_14390.
- Thiosulfate <=> Sulfite. Thiosulfate + Cyanide ion <=> Sulfite + Thiocyanate (R01931, EC 2.8.1.1). Catalysed by thiosulfate/3-mercaptopyruvate sulfurtransferase: KV110_03645, KV110_06355, KV110_06545.
- D-Glucose 1-phosphate <=> UDP-glucose. UTP + D-Glucose 1-phosphate <=> Diphosphate + UDP-glucose (R00289, EC 2.7.7.9). Catalysed by UTP--glucose-1-phosphate uridylyltransferase: KV110_11820, KV110_36660.
- UDP-glucose <=> UDP-glucuronate. UDP-glucose + H2O + 2 NAD+ <=> UDP-glucuronate + 2 NADH + 2 H+ (R00286, EC 1.1.1.22). Catalysed by UDPglucose 6-dehydrogenase: KV110_39520.
- O-Phospho-L-serine <=> L-Serine. O-Phospho-L-serine + H2O <=> L-Serine + Orthophosphate (R00582, EC 3.1.3.3). Catalysed by phosphoserine phosphatase: serB (KV110_31155).
- Ethanol <=> Acetaldehyde. Ethanol + NADP+ <=> Acetaldehyde + NADPH + H+ (R00746, EC 1.1.1.2). Catalysed by alcohol dehydrogenase (NADP+): KV110_28150, KV110_38315.
- Ethanol <=> Acetaldehyde. Ethanol + NAD+ <=> Acetaldehyde + NADH + H+ (R00754, EC 1.1.1.1). Catalysed by S-(hydroxymethyl)glutathione dehydrogenase / alcohol dehydrogenase: KV110_10845; alcohol dehydrogenase, propanol-preferring: KV110_19610, KV110_33020.
- D-Fructose 1-phosphate <=> Glycerone phosphate. D-Fructose 1-phosphate <=> Glycerone phosphate + D-Glyceraldehyde (R02568, EC 4.1.2.13). Catalysed by fructose-bisphosphate aldolase, class II: KV110_38540, fbaA; fructose-bisphosphate aldolase / 2-amino-3,7-dideoxy-D-threo-hept-6-ulosonate synthase: KV110_32290.
- alpha-D-Glucose <=> beta-D-Glucose (R01602, EC 5.1.3.3). Catalysed by aldose 1-epimerase: KV110_31785.
- beta-D-Glucose <=> beta-D-Glucose 6-phosphate. ATP + beta-D-Glucose <=> ADP + beta-D-Glucose 6-phosphate (R01600, EC 2.7.1.2). Catalysed by glucokinase: KV110_11455, KV110_17275, KV110_38125, KV110_38525.
- beta-D-Glucose <=> beta-D-Glucose 6-phosphate. Polyphosphate + beta-D-Glucose <=> Polyphosphate + beta-D-Glucose 6-phosphate (R02187, EC 2.7.1.63). Catalysed by polyphosphate glucokinase: KV110_28575.
- alpha-D-Glucose <=> alpha-D-Glucose 6-phosphate. ATP + alpha-D-Glucose <=> ADP + alpha-D-Glucose 6-phosphate (R01786, EC 2.7.1.2). Catalysed by glucokinase: KV110_11455, KV110_17275, KV110_38125, KV110_38525.
- alpha-D-Glucose <=> alpha-D-Glucose 6-phosphate. Polyphosphate + alpha-D-Glucose <=> Polyphosphate + alpha-D-Glucose 6-phosphate (R02189, EC 2.7.1.63). Catalysed by polyphosphate glucokinase: KV110_28575.
- D-Glucose 1-phosphate <=> alpha-D-Glucose 6-phosphate (R00959, EC 5.4.2.2). Catalysed by phosphoglucomutase: pgm (KV110_32535).
- Butanal <=> Butanoyl-CoA. Butanal + CoA + NAD+ <=> Butanoyl-CoA + NADH + H+ (R01172, EC 1.2.1.10). Catalysed by acetaldehyde dehydrogenase: KV110_03005.
- myo-Inositol <=> 2,4,6/3,5-Pentahydroxycyclohexanone. myo-Inositol + NAD+ <=> 2,4,6/3,5-Pentahydroxycyclohexanone + NADH + H+ (R01183, EC 1.1.1.18). Catalysed by myo-inositol 2-dehydrogenase / D-chiro-inositol 1-dehydrogenase: KV110_30760.
- 2,4,6/3,5-Pentahydroxycyclohexanone <=> 3D-3,5/4-Trihydroxycyclohexane-1,2-dione. 2,4,6/3,5-Pentahydroxycyclohexanone <=> 3D-3,5/4-Trihydroxycyclohexane-1,2-dione + H2O (R02782, EC 4.2.1.44). Catalysed by inosose dehydratase: KV110_30750.
- 3D-3,5/4-Trihydroxycyclohexane-1,2-dione <=> 5-Deoxy-D-glucuronate. 3D-3,5/4-Trihydroxycyclohexane-1,2-dione + H2O <=> 5-Deoxy-D-glucuronate (R08603, EC 3.7.1.22). Catalysed by 3D-(3,5/4)-trihydroxycyclohexane-1,2-dione acylhydrolase (decyclizing): iolD (KV110_30715).
- 5-Deoxy-D-glucuronate <=> 2-Deoxy-5-keto-D-gluconic acid (R08503, EC 5.3.1.30). Catalysed by 5-deoxy-glucuronate isomerase: iolB (KV110_30720).
- 2-Deoxy-5-keto-D-gluconic acid <=> 2-Deoxy-5-keto-D-gluconic acid 6-phosphate. 2-Deoxy-5-keto-D-gluconic acid + ATP <=> 2-Deoxy-5-keto-D-gluconic acid 6-phosphate + ADP (R05661, EC 2.7.1.92). Catalysed by 5-dehydro-2-deoxygluconokinase: iolC (KV110_30730).
- Benzoyl phosphate <=> Benzoate. Benzoyl phosphate + H2O <=> Benzoate + Orthophosphate (R01421, EC 3.6.1.7). Catalysed by acylphosphatase: KV110_30300.
- Cholesterol <=> Cholest-4-en-3-one. Cholesterol + Oxygen <=> Cholest-4-en-3-one + Hydrogen peroxide (R01459, EC 1.1.3.6). Catalysed by cholesterol oxidase: KV110_02100, KV110_19835, KV110_20675.
- Cholest-4-en-3-one <=> Delta4-Dafachronic acid. Cholest-4-en-3-one + 6 Reduced ferredoxin + 6 H+ + 3 Oxygen <=> Delta4-Dafachronic acid + 6 Oxidized ferredoxin + 4 H2O (R11357, EC 1.14.15.29). Catalysed by cholest-4-en-3-one 26-monooxygenase: KV110_03190, KV110_10815, KV110_20625, KV110_22925.
- Delta4-Dafachronic acid <=> (25S)-3-Oxocholest-4-en-26-oyl-CoA. ATP + Delta4-Dafachronic acid + CoA <=> AMP + Diphosphate + (25S)-3-Oxocholest-4-en-26-oyl-CoA (R10770, EC 6.2.1.42). Catalysed by 3-oxocholest-4-en-26-oate---CoA ligase: KV110_03245, KV110_20615.
- (25S)-3-Oxocholest-4-en-26-oyl-CoA <=> 3-Oxocholest-4,24-dien-26-oyl-CoA. (25S)-3-Oxocholest-4-en-26-oyl-CoA + Acceptor <=> 3-Oxocholest-4,24-dien-26-oyl-CoA + Reduced acceptor (R13463, EC 1.3.99.-). Catalysed by 3-oxocholest-4-en-26-oyl-CoA dehydrogenase alpha subunit: KV110_03265; 3-oxocholest-4-en-26-oyl-CoA dehydrogenase beta subunit: KV110_03260.
- (25R)-3-Oxocholest-4-en-26-oate <=> (25R)-3-Oxocholest-4-en-26-oyl-CoA. (25R)-3-Oxocholest-4-en-26-oate + ATP + CoA <=> (25R)-3-Oxocholest-4-en-26-oyl-CoA + AMP + Diphosphate (R13461, EC 6.2.1.42). Catalysed by 3-oxocholest-4-en-26-oate---CoA ligase: KV110_03245, KV110_20615.
- Pyridoxine <=> Pyridoxal. Pyridoxine + NADP+ <=> Pyridoxal + NADPH + H+ (R01708, EC 1.1.1.65). Catalysed by pyridoxine 4-dehydrogenase: KV110_18910, KV110_37265.
- Pyridoxamine <=> Pyridoxal. Pyridoxamine + H2O + Oxygen <=> Pyridoxal + Ammonia + Hydrogen peroxide (R01710, EC 1.4.3.5). Catalysed by pyridoxamine 5'-phosphate oxidase: pdxH (KV110_04035).
- Pyridoxine <=> Pyridoxal. Pyridoxine + Oxygen <=> Pyridoxal + Hydrogen peroxide (R01711, EC 1.4.3.5). Catalysed by pyridoxamine 5'-phosphate oxidase: pdxH.
- L-Homoserine <=> O-Phospho-L-homoserine. ATP + L-Homoserine <=> ADP + O-Phospho-L-homoserine (R01771, EC 2.7.1.39). Catalysed by homoserine kinase: thrB (KV110_06770).
- O-Phospho-L-homoserine <=> L-Threonine. O-Phospho-L-homoserine + H2O <=> L-Threonine + Orthophosphate (R01466, EC 4.2.3.1). Catalysed by threonine synthase: thrC (KV110_06765), KV110_14510.
